One subsystem of Bifidobacterium_asteroides_PRL2011GF (mSoraya/microbial_interactions), a genome-scale metabolic model of Bifidobacterium asteroides PRL2011: 3 reactions and 5 genes.
The model file names no subsystems; reactions are grouped by the subsystem or pathway that their identifiers have in BiGG, VMH, KEGG or MetaCyc, so a group may be only a fragment of its pathway.

1. Beta-glucosidase, EC 3.2.1.74
   H2O + Cellobiose → 2 D-Glucose  (cytosol)
   Genes: WP_015021504.1 or WP_015022086.1

2. Alpha glucosidase, EC 3.2.1.20
   H2O + Maltose → 2 D-Glucose  (cytosol)
   Genes: WP_015021167.1 or WP_015022641.1

3. Maltose phosphorylase, EC 2.4.1.8
   Maltose + Phosphate → D-Glucose + Beta D Glucose 1 phosphate  (cytosol)
   Genes: WP_015021233.1

Genes: WP_015021504.1, WP_015022086.1, WP_015021167.1, WP_015022641.1, WP_015021233.1

Subsystem: Starch and sucrose metabolism